1305849.3 (emmamglass/PATHGENN): Transport
Organism: Enterococcus faecium Aus0085
36 reactions.
The model file names no subsystems; reactions are grouped by the subsystem or pathway that their identifiers have in BiGG, VMH, KEGG or MetaCyc, so a group may be only a fragment of its pathway.

1. manganese transport in via permease (no H+) (rxn08947_c)
   Mn2+ [extracellular] → Mn2+ [cytosol]

2. Trans-Rxnbwi-115362.Ce.Maizeexp.Lys_Lys (rxn10834_c)
   L-Lysine [extracellular] → L-Lysine [cytosol]

3. Pantothenate transport via diffusion (extracellular to periplasm) (rxn09166_c)
   PAN [extracellular] → PAN [cytosol]

4. Vitamin B6 Transport (Plasma Membrane) (rxn13097_c)
   Pyridoxol [extracellular] → Pyridoxol [cytosol]

5. L-histidine transport via diffusion (extracellular to periplasm) (rxn08721_c)
   L-Histidine [extracellular] → L-Histidine [cytosol]

6. magnesium transport in/out via permease (no H+) (rxn05616_c), EC 1.A.35.-.-
   Mg [extracellular] → Mg [cytosol]

7. cytosine transport via diffusion (extracellular to periplasm) (rxn08267_c)
   Cytosine [extracellular] → Cytosine [cytosol]

8. L-Isoleucine Transport In Via Sodium Symport (rxn05241_c)
   L-Isoleucine [extracellular] + Na+ [extracellular] → Na+ [cytosol] + L-Isoleucine [cytosol]

9. Trans-Rxnbwi-115362.Ce.Maizeexp.Val_Val (rxn05245_c)
   L-Valine [extracellular] → L-Valine [cytosol]

10. Trans-Rxnavi-26433.Ce.Brachyexp.2-Deoxyribose_2-Deoxyribose (rxn29369_c)
   Thyminose [extracellular] → Thyminose [cytosol]

11. phosphate transport via diffusion (extracellular to periplasm) (rxn09121_c)
   Phosphate [extracellular] → Phosphate [cytosol]

12. L-isoleucine transport via diffusion (extracellular to periplasm) (rxn08747_c)
   L-Isoleucine [extracellular] → L-Isoleucine [cytosol]

13. calcium (Ca+2) transport via diffusion (extracellular to periplasm) (rxn08186_c)
   Ca2+ [extracellular] → Ca2+ [cytosol]

14. - (rxn32502_c)
   L-Glutamate [extracellular] + L-Proline [extracellular] → L-Glutamate [cytosol] + L-Proline [cytosol]

15. Riboflavin permease (rxn05224_c)
   Riboflavin [extracellular] → Riboflavin [cytosol]

16. L-tyrosine transport via diffusion (extracellular to periplasm) (rxn09339_c)
   L-Tyrosine [extracellular] → L-Tyrosine [cytosol]

17. TRANS-RXN0-240.cp (rxn29122_c)
   BIOT [extracellular] → BIOT [cytosol]

18. L-leucine transport via diffusion (extracellular to periplasm) (rxn08786_c)
   L-Leucine [extracellular] → L-Leucine [cytosol]

19. Nicotinamide Transport (rxn10867_c)
   Nicotinamide [extracellular] → Nicotinamide [cytosol]

20. L-arginine transport via diffusion (extracellular to periplasm) (rxn08155_c)
   L-Arginine [extracellular] → L-Arginine [cytosol]

21. Potassium uptake (rxn05206_c), EC 1.A.1.-.-
   K+ [extracellular] → K+ [cytosol]

22. Hypoxanthine transport via diffusion (extracellular to periplasm) (rxn08737_c)
   HYXN [extracellular] → HYXN [cytosol]

23. tryptophan uptake (rxn05222_c)
   L-Tryptophan [extracellular] → L-Tryptophan [cytosol]

24. cobalt (Co+2) transport via diffusion (extracellular to periplasm) (rxn08241_c)
   Co2+ [extracellular] → Co2+ [cytosol]

25. Folate Transport (Plasma Membrane) (rxn29888_c)
   Folate [extracellular] → Folate [cytosol]

26. chloride (Cl-1) transport via diffusion (extracellular to periplasm) (rxn08234_c)
   Cl- [extracellular] → Cl- [cytosol]

27. L-cysteine transport via diffusion (extracellular to periplasm) (rxn08284_c)
   L-Cysteine [extracellular] → L-Cysteine [cytosol]

28. L-methionine transport via diffusion (extracellular to periplasm) (rxn08920_c)
   L-Methionine [extracellular] → L-Methionine [cytosol]

29. Trans-Rxnbwi-115362.Ce.Maizeexp.Asn_Asn (rxn05220_c)
   L-Asparagine [extracellular] → L-Asparagine [cytosol]

30. L-glutamine transport via diffusion (extracellular to periplasm) (rxn08625_c)
   L-Glutamine [extracellular] → L-Glutamine [cytosol]

31. Trans-Rxnbwi-115362.Ce.Maizeexp.Gly_Gly (rxn05218_c)
   Glycine [extracellular] → Glycine [cytosol]

32. L-serine via sodium symport (periplasm) (rxn09247_c)
   L-Serine [extracellular] + Na+ [extracellular] → L-Serine [cytosol] + Na+ [cytosol]

33. L-threonine transport via diffusion (extracellular to periplasm) (rxn09307_c)
   L-Threonine [extracellular] → L-Threonine [cytosol]

34. L-phenylalanine transport via diffusion (extracellular to periplasm) (rxn09118_c)
   L-Phenylalanine [extracellular] → L-Phenylalanine [cytosol]

35. Alanine-Sodium Symporter (rxn05215_c)
   L-Alanine [extracellular] + Na+ [extracellular] → L-Alanine [cytosol] + Na+ [cytosol]

36. glucose transport via diffusion (extracellular to periplasm) (rxn08617_c)
   D-Glucose [extracellular] → D-Glucose [cytosol]